Folate metabolism in Erysipelotrichaceae nov ERR2230108
Subsystem of AGORA2 Erysipelotrichaceae nov ERR2230108, a genome-scale metabolic model of Erysipelotrichaceae nov ERR2230108, version 2.01. It holds 11 reactions and 10 genes.

- chorismate + L-glutamine -> 4-amino-4-deoxychorismate + L-glutamate in the cytosol. 4-amino-4-deoxychorismate synthase (EC 2.6.1.85), encoded by ERR2230108.contigs.RAST.CDS.2578.
- ATP + Dihydropteroate + L-glutamate -> ADP + 7,8-Dihydrofolate + H+ + phosphate in the cytosol. dihydrofolate synthase (EC 6.3.2.12), encoded by (ERR2230108.contigs.RAST.CDS.2230 or ERR2230108.contigs.RAST.CDS.2560) and (ERR2230108.contigs.RAST.CDS.2230 or ERR2230108.contigs.RAST.CDS.2560).
- 7,8-Dihydrofolate + NADP+ <-> Folate + NADPH in the cytosol. dihydrofolate reductase (EC 1.5.1.3), encoded by ERR2230108.contigs.RAST.CDS.25 or ERR2230108.contigs.RAST.CDS.904 or ERR2230108.contigs.RAST.CDS.906.
- 7,8-Dihydrofolate + H+ + NADPH <-> NADP+ + 5,6,7,8-Tetrahydrofolate in the cytosol. Dihydrofolate Reductase (EC 1.5.1.3), encoded by ERR2230108.contigs.RAST.CDS.906 or ERR2230108.contigs.RAST.CDS.904 or ERR2230108.contigs.RAST.CDS.25.
- ATP + L-glutamate + 5,6,7,8-Tetrahydrofolate -> ADP + H+ + phosphate + Tetrahydrofolyl-[Glu](2) in the cytosol. TetrahydrofolateL-glutamate gamma-ligase (ADP-forming) (EC 6.3.2.17), encoded by (ERR2230108.contigs.RAST.CDS.2230 or ERR2230108.contigs.RAST.CDS.2560) and (ERR2230108.contigs.RAST.CDS.2230 or ERR2230108.contigs.RAST.CDS.2560).
- ATP + Formate + 5,6,7,8-Tetrahydrofolate -> 10-Formyltetrahydrofolate + ADP + phosphate in the cytosol. Formate-Tetrahydrofolate Ligase (EC 6.3.2.17), encoded by ERR2230108.contigs.RAST.CDS.776.
- 10-Formyltetrahydrofolate + ATP + 4 L-glutamate -> 10-formyltetrahydrofolate-[Glu](5) + ADP + 3 H2O + H+ + phosphate in the cytosol. Folylpolyglutamate Synthetase (10Fthf) (EC 6.3.2.17), encoded by (ERR2230108.contigs.RAST.CDS.2560 or ERR2230108.contigs.RAST.CDS.2230) and (ERR2230108.contigs.RAST.CDS.2230 or ERR2230108.contigs.RAST.CDS.2560).
- H2O + 5,10-Methenyltetrahydrofolate <-> 10-Formyltetrahydrofolate + H+ in the cytosol. Methenyltetrahydrofolate Cyclohydrolase (EC 3.5.4.9), encoded by ERR2230108.contigs.RAST.CDS.776 or (ERR2230108.contigs.RAST.CDS.2176 and ERR2230108.contigs.RAST.CDS.2176).
- 5-formyltetrahydrofolate(2-) + ATP -> ADP + 5,10-Methenyltetrahydrofolate + phosphate in the cytosol. 5-Formethyltetrahydrofolate Cyclo-Ligase (EC 6.3.3.2), encoded by ERR2230108.contigs.RAST.CDS.616.
- 5,10-Methylenetetrahydrofolate + NADP+ <-> 5,10-Methenyltetrahydrofolate + NADPH in the cytosol. Methylenetetrahydrofolate Dehydrogenase (NADP) (EC 1.5.1.5), encoded by ERR2230108.contigs.RAST.CDS.2176 and ERR2230108.contigs.RAST.CDS.2176.
- 5-Methyltetrahydrofolate + NADP+ <-> 2 H+ + 5,10-Methylenetetrahydrofolate + NADPH in the cytosol. methylenetetrahydrofolate reductase NADPH2 (EC 1.5.1.20), encoded by ERR2230108.contigs.RAST.CDS.1899.

Genes: ERR2230108.contigs.RAST.CDS.2578, ERR2230108.contigs.RAST.CDS.25, ERR2230108.contigs.RAST.CDS.904, ERR2230108.contigs.RAST.CDS.906, ERR2230108.contigs.RAST.CDS.2230, ERR2230108.contigs.RAST.CDS.2560, ERR2230108.contigs.RAST.CDS.616, ERR2230108.contigs.RAST.CDS.776, ERR2230108.contigs.RAST.CDS.1899, ERR2230108.contigs.RAST.CDS.2176